Biotin metabolism in Pseudomonas aeruginosa MPAO1 P1
Subsystem of AGORA2 Pseudomonas aeruginosa MPAO1 P1, a genome-scale metabolic model of Pseudomonas aeruginosa MPAO1 P1, version 2.01. It holds 20 reactions and 15 genes.
Reactions are grouped by the subsystem they have in other AGORA2 strains.

1. 8-amino-7-oxononanoate synthase (AOXSr), EC 2.3.1.47
   L-alanine + H+ + Pimeloyl-CoA ⇌ 8-Amino-7-oxononanoate + CO2 + CoA  (cytoplasm)
   MetaNetX MNXR733

2. adenosylmethionine-8-amino-7-oxononanoate transaminase (AMAOTr), EC 2.6.1.62
   8-Amino-7-oxononanoate + S-Adenosyl-L-methionine ⇌ S-Adenosyl-4-methylthio-2-oxobutanoate + 7,8-Diaminononanoate  (cytoplasm)
   Genes: 1131757.3.5463.peg or 1131757.3.802.peg
   MetaNetX MNXR700

3. dethiobiotin synthase (DBTS), EC 6.3.3.3
   ATP + CO2 + 7,8-Diaminononanoate → ADP + Dethiobiotin + 3 H+ + phosphate  (cytoplasm)
   Genes: 1131757.3.1961.peg
   MetaNetX MNXR1455

4. Biotin synthase (BTS4), EC 2.8.1.6
   S-Adenosyl-L-methionine + Dethiobiotin + Sulfur → Biotin + 5-Deoxyadenosine + H+ + L-methionine  (cytoplasm)
   Genes: 1131757.3.1965.peg
   MetaNetX MNXR81823

5. Biotin-amide amidohydrolase (BAAH)
   Biotin amide + H2O ⇌ Biotin + Ammonium  (cytoplasm)
   Genes: O1O_RS51920 or O1O_RS47615 or WP_003106035.1 or WP_003114054.1

6. Biotin-[Acetyl Coenzyme A-Carboxylase] Ligase (BACCL), EC 6.2.1.11, 6.3.4.10, 6.3.4.11, 6.3.4.15, 6.3.4.9
   ATP + Biotin + H+ → Biotinyl-5-AMP + Diphosphate  (cytoplasm)
   Genes: O1O_RS43310 or O1O_RS39440
   Rhea 31118; KEGG R01074; MetaNetX MNXR96208

7. biotin-[acetyl-CoA-carboxylase] ligase, irreversible (BACCLi), EC 6.2.1.11, 6.3.4.9, 6.3.4.10, 6.3.4.11, 6.3.4.15
   Biotinyl-5-AMP + Diphosphate → ATP + Biotin + H+  (cytoplasm)
   Genes: O1O_RS43310 or O1O_RS39440
   MetaNetX MNXR934

8. Holocarboxylase Synthestase (Biotin Protein Ligase) (BTNPL)
   Apocarboxylase (Lys residue) + Biotinyl-5-AMP → AMP + Holocarboxylase (biotin covalent bound to Lys residue of apoC) + H+  (cytoplasm)
   Genes: O1O_RS39440 or O1O_RS43310
   MetaNetX MNXR96332

9. biotin-carboxyl-carrier-protein:carbon-dioxide ligase (ADP-forming) (BTNCLi)
   Holocarboxylase (biotin covalent bound to Lys residue of apoC) + ATP + Bicarbonate → ADP + Carboxybiotin-carboxyl-carrier protein + H+ + phosphate  (cytoplasm)
   Genes: (O1O_RS30280 and unknown gene and O1O_RS30275 and O1O_RS58080) or WP_003114097.1

10. Biotinidase (Biotin) (BTND1), EC 3.5.1.12
   Biocytin + H2O → Biotin + L-lysine  (cytoplasm)
   Genes: WP_003114054.1 or O1O_RS51920 or WP_003106035.1 or O1O_RS47615
   MetaNetX MNXR96331

11. Malonyl-CoA methyltransferase BioC (MALCOAMT), EC 2.1.1.197
   S-Adenosyl-L-methionine + Malonyl-CoA → S-Adenosyl-L-homocysteine + Malonyl-CoA methyl ester  (cytoplasm)

12. Malonyl-CoA condensation catalyzed by FabH (MALCOACD)
   H+ + Malonyl-[acyl-carrier protein] + Malonyl-CoA methyl ester → 3-ketoglutaryl-ACP methyl ester + CO2 + CoA  (cytoplasm)

13. 3-ketoacyl-ACP-reductase (FabG) (3OAACPR1)
   3-ketoglutaryl-ACP methyl ester + H+ + NADPH → 3-hydroxyglutaryl-ACP methyl ester + NADP+  (cytoplasm)

14. 3-hydroxyacyl-ACP-dehydratase (FabZ) (3HACPR1)
   3-hydroxyglutaryl-ACP methyl ester → Enoylglutaryl-ACP methyl ester + H2O  (cytoplasm)

15. Enoyl-ACP-reductase (FabI) (EACPR1)
   Enoylglutaryl-ACP methyl ester + H+ + NADPH → Glutaryl-ACP methyl ester + NADP+  (cytoplasm)

16. Glutaryl-ACP condensation catalyzed by FabB or FabF (GACPCD)
   Glutaryl-ACP methyl ester + H+ + Malonyl-[acyl-carrier protein] → 3-ketopimeloyl-ACP methyl ester + acyl carrier protein + CO2  (cytoplasm)

17. 3-ketoacyl-ACP-reductase (FabG) (3OAACPR2)
   3-ketopimeloyl-ACP methyl ester + H+ + NADPH → 3-hydroxypimeloyl-ACP methyl ester + NADP+  (cytoplasm)

18. 3-hydroxyacyl-ACP-dehydratase (FabZ) (3HACPR2)
   3-hydroxypimeloyl-ACP methyl ester → Enoylpimeloyl-ACP methyl ester + H2O  (cytoplasm)

19. Enoyl-ACP-reductase (FabI) (EACPR2)
   Enoylpimeloyl-ACP methyl ester + H+ + NADPH → NADP+ + Pimeloyl-ACP methyl ester  (cytoplasm)

20. Cleavage of ester from pimeloyl-ACP methyl ester (BioH) (PMACPME), EC 3.1.1.85
   H2O + Pimeloyl-ACP methyl ester → H+ + methanol + Pimeloyl-ACP  (cytoplasm)
   Genes: 1131757.3.1963_4.peg